A KEGG organism pathway
Organism: Undibacterium sp. KW1 (Prokaryotes > Bacteria > Betaproteobacteria > Undibacterium)
Projected from a reference pathway through KEGG orthologs, so not all of it need apply to this organism.
Only part of this genome's gene assignments is listed here.

Reaction sequence 1:
(1) Sulfate => Adenylyl sulfate. ATP + Sulfate <=> Diphosphate + Adenylyl sulfate (R00529, EC 2.7.7.4). Catalysed by sulfate adenylyltransferase subunit 1: cysN (UNDKW_2952); sulfate adenylyltransferase subunit 2: cysD (UNDKW_2951).
(2) Adenylyl sulfate => 3'-Phosphoadenylyl sulfate. ATP + Adenylyl sulfate <=> ADP + 3'-Phosphoadenylyl sulfate (R00509, EC 2.7.1.25). Catalysed by adenylylsulfate kinase: cysC-2 (UNDKW_2678), UNDKW_4891.
(3) 3'-Phosphoadenylyl sulfate => Sulfite. Thioredoxin + 3'-Phosphoadenylyl sulfate <=> Thioredoxin disulfide + Sulfite + Adenosine 3',5'-bisphosphate (R02021, EC 1.8.4.8). Catalysed by phosphoadenosine phosphosulfate reductase: UNDKW_2950.
(4) Sulfite => Hydrogen sulfide. Hydrogen sulfide + 3 NADP+ + 3 H2O <=> Sulfite + 3 NADPH + 3 H+ (R00858, EC 1.8.1.2). Catalysed by sulfite reductase (NADPH) flavoprotein alpha-component: UNDKW_0170; sulfite reductase (NADPH) hemoprotein beta-component: cysI (UNDKW_2948).

Further reactions:
  Thiosulfate => Sulfate. Thiosulfate + 5 H2O + 8 Ferricytochrome c <=> 2 Sulfate + 8 Ferrocytochrome c + 10 H+ (R10151). Catalysed by L-cysteine S-thiosulfotransferase: UNDKW_3599; L-cysteine S-thiosulfotransferase: UNDKW_3598; S-sulfosulfanyl-L-cysteine sulfohydrolase: soxB (UNDKW_3597); sulfane dehydrogenase subunit SoxC: soxC (UNDKW_3603); sulfur-oxidizing protein SoxZ: soxZ (UNDKW_3600); S-disulfanyl-L-cysteine oxidoreductase SoxD: UNDKW_3602.

Name of this pathway: Sulfur cycle - Undibacterium sp. KW1
KEGG pathway und01320
Class: Pathway map

Sulfur is one of the six most common chemical elements CHNOPS that constitute living organisms. This map shows a biogeochemical cycle of sulfur compounds and how different microorganisms are responsible for chemical transformations under different environments including atmospheric, hydrospheric and lithospheric environments. Details of chemical reactions and responsible enzymes are shown in map00920 for Sulfur metabolism. Here chemical transformations are represented by KEGG modules, including sulfur reduction from elemental sulfur to hydrogen sulfide by sulfur-reducing bacteria and archaea, sulfide oxidation from hydrogen sulfide to elemental sulfur by sulfur-oxidizing phototrophs, sulfur oxidataion from thiosulfate to sulfate by sulfur-oxidizing chemotrophs, dissimilatory sulfate reduction by sulfate-reducing bacteria and archaea, and assimilatory sulfate reduction by both prokaryotes and eukaryotes excluding animals.

Modules complete in this genome:
  Assimilatory sulfate reduction, sulfate => H2S (M00176)
  Sulfur oxidation, SOX system, thiosulfate => sulfate (M00595)
